One subsystem of AGORA2 Pseudomonas aeruginosa B136 33, a genome-scale metabolic model of Pseudomonas aeruginosa B136 33, version 2.01: 9 reactions and 17 genes.
Reactions are grouped by the subsystem they have in other AGORA2 strains.

1. N-acetylglutamate synthase, EC 2.3.1.1
   Acetyl-CoA + L-glutamate -> N-acetyl-L-glutamate(2-) + CoA + H+  (cytoplasm)
   Genes: 1280938.3.4618_19_1.peg or 1280938.3.4618_19_1.peg or 1280938.3.5572_1.peg
   MetaNetX MNXR30582

2. Acetylornithine deacetylase, reversible, EC 3.5.1.14, 3.5.1.16
   N(2)-acetyl-L-ornithine + H2O <-> Acetate + Ornithine  (cytoplasm)
   Genes: 1280938.3.269_14.peg or 1280938.3.4261_10.peg or 1280938.3.548_8.peg
   MetaNetX MNXR30607

3. Glycine Amidinotransferase, Cytosolic, EC 2.1.4.1
   L-arginine + Glycine <-> guanidinoacetic acid + Ornithine  (cytoplasm)
   Genes: G655_RS10960 or WP_003090868.1
   MetaNetX MNXR100312

4. ornithine carbamoyltransferase, EC 2.1.3.3
   Carbamoyl phosphate + Ornithine <-> L-citrulline + H+ + phosphate  (cytoplasm)
   Genes: 1280938.3.1456_21.peg or 1280938.3.5537_21.peg
   MetaNetX MNXR51003

5. Ornithine Decarboxylase, EC 4.1.1.17
   H+ + Ornithine -> CO2 + Putrescine  (cytoplasm)
   Genes: WP_003094617.1 or WP_015503838.1 or G655_RS27880
   Rhea 22967; KEGG R00670; MetaNetX MNXR102209

6. Spermidine Synthase, EC 2.5.1.16
   S-Adenosylmethioninamine + Putrescine -> 5-Methylthioadenosine + H+ + Spermidine  (cytoplasm)
   Genes: G655_RS16785 or WP_003103196.1 or G655_RS25265
   KEGG R01920; MetaNetX MNXR95860

7. N-acetyl-g-glutamyl-phosphate reductase, EC 1.2.1.38
   2-acetamido-5-oxopentanoate + NADP+ + phosphate <-> N-acetyl-L-gamma-glutamyl phosphate(3-) + H+ + NADPH  (cytoplasm)
   Genes: 1280938.3.5697.peg
   MetaNetX MNXR571

8. Arginase, EC 3.5.3.1
   L-arginine + H2O -> Ornithine + Urea  (cytoplasm)
   Genes: WP_015503791.1
   Rhea 20572; KEGG R00551; MetaNetX MNXR95945

9. L-Glutamate 5-Semialdehyde Dehydratase (Spontaneous)
   L-Glutamate 5-semialdehyde -> 1-Pyrroline-5-carboxylate + H2O + H+  (cytoplasm)
   Rhea 28237; KEGG R03314; MetaNetX MNXR99897

Genes: 1280938.3.4618_19_1.peg, 1280938.3.5572_1.peg, 1280938.3.269_14.peg, 1280938.3.4261_10.peg, 1280938.3.548_8.peg, 1280938.3.5697.peg, WP_015503791.1, G655_RS10960, WP_003090868.1, 1280938.3.1456_21.peg, 1280938.3.5537_21.peg, WP_003094617.1, WP_015503838.1, G655_RS27880, G655_RS16785, WP_003103196.1, G655_RS25265

Subsystem: Urea cycle